397_or_mb1_mdr_rdr_dp_mb2_lib_bz_fix (JorgeAEP/JorgeEspejel_MasterThesis): Membrane Lipid Metabolism
Organism: an organism or community that the file does not name
48 reactions and 28 genes.
The model file names no subsystems; reactions are grouped by the subsystem or pathway that their identifiers have in BiGG, VMH, KEGG or MetaCyc, so a group may be only a fragment of its pathway.

1. Acyl-CoA dehydrogenase (octadecanoyl-CoA) (ACOAD8f)
   FAD + Stearoyl-CoA (n-C18:0CoA) ⇌ FADH2 + Trans-Octadec-2-enoyl-CoA  (cytosol)
   Genes: NHOLFE_00246 or NHOLFE_00494 or NHOLFE_01301 or NHOLFE_04462 or NHOLFE_05217
   Rhea 40843, 40844; MetaNetX MNXR95317

2. 3-cis-2-trans-enoyl-CoA isomerase (CTECOAI8), EC 5.3.3.8
   Octadecenoyl-CoA (n-C18:1CoA) ⇌ Trans-Octadec-2-enoyl-CoA  (cytosol)
   Genes: NHOLFE_03321 or NHOLFE_05008
   MetaNetX MNXR96942

3. 3-hydroxyacyl-CoA dehydratase (3-hydroxyoctadecanoyl-CoA) (ECOAH8), EC 4.2.1.134, 4.2.1.17
   (S)-3-Hydroxyoctadecanoyl-CoA ⇌ H2O + Trans-Octadec-2-enoyl-CoA  (cytosol)
   Genes: NHOLFE_03321 or NHOLFE_04019 or NHOLFE_05008
   MetaNetX MNXR97893

4. 3-cis-2-trans-enoyl-CoA isomerase (CTECOAI6), EC 5.3.3.8
   Tetradecenoyl-CoA (n-C14:1CoA) ⇌ Trans-Tetradec-2-enoyl-CoA  (cytosol)
   Genes: NHOLFE_03321 or NHOLFE_05008
   MetaNetX MNXR96940

5. Acyl-CoA dehydrogenase (tetradecanoyl-CoA) (ACOAD6f), EC 1.3.3.6, 1.3.8.7, 1.3.8.8, 1.3.8.9, 1.3.99.-, 1.3.99.3
   FAD + Tetradecanoyl-CoA (n-C14:0CoA) ⇌ FADH2 + Trans-Tetradec-2-enoyl-CoA  (cytosol)
   Genes: NHOLFE_00246 or NHOLFE_00494 or NHOLFE_03069 or NHOLFE_04462 or NHOLFE_04858 or NHOLFE_05217
   Rhea 28358, 28359; KEGG R03990; MetaNetX MNXR95300

6. 3-hydroxyacyl-CoA dehydratase (3-hydroxytetradecanoyl-CoA) (ECOAH6), EC 4.2.1.17, 4.2.1.74
   (S)-3-Hydroxytetradecanoyl-CoA ⇌ H2O + Trans-Tetradec-2-enoyl-CoA  (cytosol)
   Genes: NHOLFE_00449 or NHOLFE_03321 or NHOLFE_04019 or NHOLFE_05008
   Rhea 31171, 31172; KEGG R04740; MetaNetX MNXR97891

7. 3-cis-2-trans-enoyl-CoA isomerase (CTECOAI7), EC 5.3.3.8
   Hexadecenoyl-CoA (n-C16:1CoA) ⇌ Trans-Hexadec-2-enoyl-CoA  (cytosol)
   Genes: NHOLFE_03321 or NHOLFE_05008
   MetaNetX MNXR96941

8. Acyl-CoA dehydrogenase (hexadecanoyl-CoA) (ACOAD7f), EC 1.3.3.6, 1.3.8.7, 1.3.8.8, 1.3.8.9, 1.3.99.-, 1.3.99.3
   FAD + Palmitoyl-CoA (n-C16:0CoA) ⇌ FADH2 + Trans-Hexadec-2-enoyl-CoA  (cytosol)
   Genes: NHOLFE_00246 or NHOLFE_00494 or NHOLFE_01301 or NHOLFE_04462 or NHOLFE_05217
   Rhea 30747, 30748; KEGG R01279; MetaNetX MNXR95301

9. 3-hydroxyacyl-CoA dehydratase (3-hydroxyhexadecanoyl-CoA) (ECOAH7), EC 4.2.1.17, 4.2.1.74
   (S)-3-Hydroxyhexadecanoyl-CoA ⇌ H2O + Trans-Hexadec-2-enoyl-CoA  (cytosol)
   Genes: NHOLFE_03321 or NHOLFE_04019 or NHOLFE_05008
   Rhea 31163, 31164; KEGG R04738; MetaNetX MNXR97892

10. 3-hydroxyacyl-CoA dehydratase (3-hydroxybutanoyl-CoA) (ECOAH1), EC 4.2.1.150, 4.2.1.17, 4.2.1.55
   (S)-3-Hydroxybutanoyl-CoA ⇌ Crotonoyl-CoA + H2O  (cytosol)
   Genes: NHOLFE_03321 or NHOLFE_04019 or NHOLFE_05008
   Rhea 26558, 26559; KEGG R03026; MetaNetX MNXR97883

11. Acyl-CoA dehydrogenase (butanoyl-CoA) (ACOAD1fr)
   Crotonoyl-CoA + FADH2 → Butanoyl-CoA + FAD  (cytosol)
   Genes: NHOLFE_04462

12. Acetyl-CoA C-acyltransferase (butanoyl-CoA) (r) (ACACT2r), EC 2.3.1.16, 2.3.1.9
   Acetyl-CoA + Butanoyl-CoA ⇌ 3-Oxohexanoyl-CoA + CoA  (cytosol)
   Genes: NHOLFE_02545 or NHOLFE_05144
   Rhea 31111, 31112; KEGG R01177; MetaNetX MNXR95196

13. 3-ketoacyl-CoA thiolase (ACACT11)
   3-Oxohexanoyl-CoA + CoA → Acetyl-CoA + Butanoyl-CoA  (cytosol)
   Genes: NHOLFE_04021 or NHOLFE_05007

14. Acetyl-CoA C-acetyltransferase (ACACT1r), EC 2.3.1.9
   2 Acetyl-CoA ⇌ Acetoacetyl-CoA + CoA  (cytosol)
   Genes: NHOLFE_00358 or NHOLFE_02545 or NHOLFE_03691 or NHOLFE_04743 or NHOLFE_05144
   Rhea 21036, 21037; KEGG R00238; MetaNetX MNXR95194

15. 3-ketoacyl-CoA thiolase (KAT1), EC 2.3.1.9
   Acetoacetyl-CoA + CoA → 2 Acetyl-CoA  (cytosol)
   Genes: NHOLFE_04021 or NHOLFE_05007
   Rhea 21036, 21037; KEGG R00238; MetaNetX MNXR95194

16. Acetyl-CoA C-acyltransferase (hexanoyl-CoA) (r) (ACACT3r), EC 2.3.1.9
   Acetyl-CoA + Hexanoyl-CoA (n-C6:0CoA) ⇌ 3-Oxooctanoyl-CoA + CoA  (cytosol)
   Genes: NHOLFE_02545 or NHOLFE_05144
   MetaNetX MNXR95197

17. 3-ketoacyl-CoA thiolase (ACACT8)
   3-Oxooctanoyl-CoA + CoA → Acetyl-CoA + Hexanoyl-CoA (n-C6:0CoA)  (cytosol)
   Genes: NHOLFE_04021 or NHOLFE_05007

18. Acetyl-CoA C-acyltransferase (octanoyl-CoA) (r) (ACACT4r), EC 2.3.1.16, 2.3.1.9
   Acetyl-CoA + Octanoyl-CoA (n-C8:0CoA) ⇌ 3-Oxodecanoyl-CoA + CoA  (cytosol)
   Genes: NHOLFE_02545 or NHOLFE_05144
   Rhea 31087, 31088; KEGG R03778; MetaNetX MNXR95198

19. 3-ketoacyl-CoA thiolase (ACACT13)
   3-Oxodecanoyl-CoA + CoA → Acetyl-CoA + Octanoyl-CoA (n-C8:0CoA)  (cytosol)
   Genes: NHOLFE_04021 or NHOLFE_05007

20. Acetyl-CoA C-acyltransferase (decanoyl-CoA) (r) (ACACT5r), EC 2.3.1.9
   Acetyl-CoA + Decanoyl-CoA (n-C10:0CoA) ⇌ 3-Oxododecanoyl-CoA + CoA  (cytosol)
   Genes: NHOLFE_05144
   MetaNetX MNXR95199

21. 3-ketoacyl-CoA thiolase (ACACT10)
   3-Oxododecanoyl-CoA + CoA → Acetyl-CoA + Decanoyl-CoA (n-C10:0CoA)  (cytosol)
   Genes: NHOLFE_04021 or NHOLFE_05007

22. Acetyl-CoA C-acyltransferase (dodecanoyl-CoA) (r) (ACACT6r), EC 2.3.1.16, 2.3.1.9
   Acetyl-CoA + Dodecanoyl-CoA (n-C12:0CoA) ⇌ 3-Oxotetradecanoyl-CoA + CoA  (cytosol)
   Genes: NHOLFE_05144
   Rhea 31091, 31092; KEGG R03858; MetaNetX MNXR95201

23. 3-ketoacyl-CoA thiolase (ACACT9)
   3-Oxotetradecanoyl-CoA + CoA → Acetyl-CoA + Dodecanoyl-CoA (n-C12:0CoA)  (cytosol)
   Genes: NHOLFE_04021 or NHOLFE_05007

24. Acetyl-CoA C-acyltransferase (tetradecanoyl-CoA) (r) (ACACT7r), EC 2.3.1.155, 2.3.1.16, 2.3.1.9
   Acetyl-CoA + Tetradecanoyl-CoA (n-C14:0CoA) ⇌ 3-Oxohexadecanoyl-CoA + CoA  (cytosol)
   Genes: NHOLFE_02545 or NHOLFE_05144
   Rhea 18161, 18162; KEGG R03991; MetaNetX MNXR95203

25. 3-ketoacyl-CoA thiolase (ACACT12)
   3-Oxohexadecanoyl-CoA + CoA → Acetyl-CoA + Tetradecanoyl-CoA (n-C14:0CoA)  (cytosol)
   Genes: NHOLFE_04021 or NHOLFE_05007

26. Acetyl-CoA acyltransferase (hexadecanoyl-CoA), (r) (ACACT8r)
   3-Oxooctadecanoyl-CoA + CoA ⇌ Acetyl-CoA + Palmitoyl-CoA (n-C16:0CoA)  (cytosol)
   Genes: NHOLFE_04021 or NHOLFE_05007 or NHOLFE_05144
   Rhea 35279, 35280; MetaNetX MNXR95204

27. Acetyl-CoA carboxylase (ACCOAC), EC 6.4.1.2
   Acetyl-CoA + ATP + Bicarbonate → ADP + H+ + Malonyl CoA + Phosphate  (cytosol)
   Genes: NHOLFE_02905 or NHOLFE_02906 or (NHOLFE_02905 and NHOLFE_02906) or (NHOLFE_00078 and NHOLFE_00079 and NHOLFE_04931 and NHOLFE_05793)
   Rhea 11308, 11309; KEGG R00742; MetaNetX MNXR95219

28. Acetyl-CoA:oxalate CoA-transferase (ACOXT)
   Acetyl-CoA + Oxalate ⇌ Acetate + Oxalyl-CoA  (cytosol)
   Genes: NHOLFE_00361

29. Acetyl-CoA C-acyltransferase (3-oxovaleryl-CoA) (VCACT)
   Acetyl-CoA + Propanoyl-CoA ⇌ 3-Ocopentanoyl-CoA + CoA  (cytosol)
   Genes: NHOLFE_04021 or NHOLFE_05007 or NHOLFE_05144
   MetaNetX MNXR105195

30. 3-hydroxyacyl-CoA dehydrogenase (3-hydroxyacyl-CoA dehydrogenase (3-oxovaleryl-CoA)) (HVCD)
   3-Ocopentanoyl-CoA + H+ + NADH ⇌ 3-Hydroxypentoyl-CoA + NAD+  (cytosol)
   Genes: NHOLFE_04022 or NHOLFE_05008
   MetaNetX MNXR100745

31. 3-hydroxyacyl-CoA dehydratase (3-hydroxypentanoyl-CoA) (VECOAH)
   3-Hydroxypentoyl-CoA ⇌ H2O + Pent-2-enoyl-CoA  (cytosol)
   Genes: NHOLFE_03321 or NHOLFE_04019 or NHOLFE_05008
   MetaNetX MNXR105198

32. Acyl-CoA dehydrogenase (dodecanoyl-CoA) (ACOAD5f), EC 1.3.3.6, 1.3.8.7, 1.3.8.8, 1.3.99.-, 1.3.99.3
   Dodecanoyl-CoA (n-C12:0CoA) + FAD ⇌ Trans-Dodec-2-enoyl-CoA + FADH2  (cytosol)
   Genes: NHOLFE_00246 or NHOLFE_00494 or NHOLFE_03069 or NHOLFE_04462 or NHOLFE_04858 or NHOLFE_05217
   Rhea 31039, 31040; KEGG R03857; MetaNetX MNXR95299

33. 3-hydroxyacyl-CoA dehydratase (3-hydroxydodecanoyl-CoA) (ECOAH5), EC 4.2.1.17, 4.2.1.74
   (S)-3-Hydroxydodecanoyl-CoA ⇌ Trans-Dodec-2-enoyl-CoA + H2O  (cytosol)
   Genes: NHOLFE_00449 or NHOLFE_03321 or NHOLFE_04019 or NHOLFE_05008
   Rhea 31075, 31076; KEGG R04170; MetaNetX MNXR97890

34. Acyl-CoA dehydrogenase (decanoyl-CoA) (ACOAD4f), EC 1.3.99.3
   Decanoyl-CoA (n-C10:0CoA) + FAD ⇌ Trans-Dec-2-enoyl-CoA + FADH2  (cytosol)
   Genes: NHOLFE_00246 or NHOLFE_00494 or NHOLFE_03069 or NHOLFE_04462 or NHOLFE_04858 or NHOLFE_05217
   MetaNetX MNXR95298

35. 3-hydroxyacyl-CoA dehydratase (3-hydroxydecanoyl-CoA) (ECOAH4), EC 4.2.1.17, 4.2.1.74
   (S)-3-Hydroxydecanoyl-CoA ⇌ Trans-Dec-2-enoyl-CoA + H2O  (cytosol)
   Genes: NHOLFE_00449 or NHOLFE_03321 or NHOLFE_04019 or NHOLFE_05008
   Rhea 31191, 31192; KEGG R04744; MetaNetX MNXR97889

36. Acyl-CoA dehydrogenase (octanoyl-CoA) (ACOAD3f), EC 1.3.3.6, 1.3.8.7, 1.3.8.8, 1.3.99.-, 1.3.99.3
   FAD + Octanoyl-CoA (n-C8:0CoA) ⇌ FADH2 + Trans-Oct-2-enoyl-CoA  (cytosol)
   Genes: NHOLFE_00246 or NHOLFE_00494 or NHOLFE_04462 or NHOLFE_04858 or NHOLFE_05217
   Rhea 30943, 30944; KEGG R03777; MetaNetX MNXR95304

37. 3-hydroxyacyl-CoA dehydratase (3-hydroxyoctanoyl-CoA) (ECOAH3), EC 4.2.1.17, 4.2.1.74
   (S)-3-Hydroxyoctanoyl-CoA ⇌ H2O + Trans-Oct-2-enoyl-CoA  (cytosol)
   Genes: NHOLFE_00449 or NHOLFE_03321 or NHOLFE_04019 or NHOLFE_05008
   Rhea 31199, 31200; KEGG R04746; MetaNetX MNXR97888

38. Acyl-CoA dehydrogenase (hexanoyl-CoA) (ACOAD2f), EC 1.3.99.3
   FAD + Hexanoyl-CoA (n-C6:0CoA) ⇌ FADH2 + Trans-Hex-2-enoyl-CoA  (cytosol)
   Genes: NHOLFE_00246 or NHOLFE_00494 or NHOLFE_04020 or NHOLFE_04462 or NHOLFE_04858 or NHOLFE_05217
   MetaNetX MNXR95303

39. 3-hydroxyacyl-CoA dehydratase (3-hydroxyhexanoyl-CoA) (ECOAH2), EC 4.2.1.17, 4.2.1.74
   (S)-3-Hydroxyhexanoyl-CoA ⇌ H2O + Trans-Hex-2-enoyl-CoA  (cytosol)
   Genes: NHOLFE_00449 or NHOLFE_03321 or NHOLFE_04019 or NHOLFE_05008
   Rhea 30547, 30548; KEGG R04749; MetaNetX MNXR97886

40. Acyl-CoA dehydrogenase (butanoyl-CoA) (ACOAD1f), EC 1.3.3.6, 1.3.8.1, 1.3.8.7, 1.3.99.-, 1.3.99.3
   Butanoyl-CoA + FAD → Crotonoyl-CoA + FADH2  (cytosol)
   Genes: NHOLFE_00246 or NHOLFE_00494 or NHOLFE_04020 or NHOLFE_04462 or NHOLFE_05217
   Rhea 24004, 24005; KEGG R01175; MetaNetX MNXR95302

41. 3-hydroxyacyl-CoA dehydrogenase (acetoacetyl-CoA) (HACD1i), EC 1.1.1.35
   (S)-3-Hydroxybutanoyl-CoA + NAD+ → Acetoacetyl-CoA + H+ + NADH  (cytosol)
   Genes: NHOLFE_04022 or NHOLFE_04868 or NHOLFE_05008
   Rhea 30799, 30800; KEGG R01975; MetaNetX MNXR100541

42. 3-hydroxyacyl-CoA dehydrogenase (3-oxohexanoyl-CoA) (HACD2i), EC 1.1.1.211, 1.1.1.35
   (S)-3-Hydroxyhexanoyl-CoA + NAD+ → 3-Oxohexanoyl-CoA + H+ + NADH  (cytosol)
   Genes: NHOLFE_04022 or NHOLFE_05008
   Rhea 31143, 31144; KEGG R04748; MetaNetX MNXR100543

43. 3-hydroxyacyl-CoA dehydrogenase (3-oxooctanoyl-CoA) (HACD3i), EC 1.1.1.211, 1.1.1.35
   (S)-3-Hydroxyoctanoyl-CoA + NAD+ → 3-Oxooctanoyl-CoA + H+ + NADH  (cytosol)
   Genes: NHOLFE_04022 or NHOLFE_05008
   Rhea 31195, 31196; KEGG R04745; MetaNetX MNXR100544

44. 3-hydroxyacyl-CoA dehydrogenase (3-oxodecanoyl-CoA) (HACD4i), EC 1.1.1.211, 1.1.1.35
   (S)-3-Hydroxydecanoyl-CoA + NAD+ → 3-Oxodecanoyl-CoA + H+ + NADH  (cytosol)
   Genes: NHOLFE_04022 or NHOLFE_05008
   Rhea 31187, 31188; KEGG R04743; MetaNetX MNXR100545

45. 3-hydroxyacyl-CoA dehydrogenase (3-oxododecanoyl-CoA) (HACD5i), EC 1.1.1.211, 1.1.1.35
   (S)-3-Hydroxydodecanoyl-CoA + NAD+ → 3-Oxododecanoyl-CoA + H+ + NADH  (cytosol)
   Genes: NHOLFE_04022 or NHOLFE_05008
   Rhea 31179, 31180; KEGG R04741; MetaNetX MNXR100546

46. 3-hydroxyacyl-CoA dehydrogenase (3-oxotetradecanoyl-CoA) (HACD6i), EC 1.1.1.211, 1.1.1.35
   (S)-3-Hydroxytetradecanoyl-CoA + NAD+ → 3-Oxotetradecanoyl-CoA + H+ + NADH  (cytosol)
   Genes: NHOLFE_04022 or NHOLFE_05008
   Rhea 31167, 31168; KEGG R04739; MetaNetX MNXR100547

47. 3-hydroxyacyl-CoA dehydrogenase (3-oxohexadecanoyl-CoA) (HACD7i), EC 1.1.1.211, 1.1.1.35
   (S)-3-Hydroxyhexadecanoyl-CoA + NAD+ → 3-Oxohexadecanoyl-CoA + H+ + NADH  (cytosol)
   Genes: NHOLFE_04022 or NHOLFE_05008
   Rhea 31159, 31160; KEGG R04737; MetaNetX MNXR100548

48. 3-hydroxyacyl-CoA dehydrogenase (3-oxooctadecanoyl-CoA) (HACD8i), EC 1.1.1.35
   (S)-3-Hydroxyoctadecanoyl-CoA + NAD+ → 3-Oxooctadecanoyl-CoA + H+ + NADH  (cytosol)
   Genes: NHOLFE_04019 or NHOLFE_05008
   MetaNetX MNXR100549